One subsystem of EMBL GEMs Laribacter hongkongensis HLHK9, a genome-scale metabolic model of Laribacter hongkongensis HLHK9: 12 reactions and 6 genes.
The model file names no subsystems; reactions are grouped by the subsystem or pathway that their identifiers have in BiGG, VMH, KEGG or MetaCyc, so a group may be only a fragment of its pathway.

- H2O + Two linked disacharide pentapeptide and tripeptide murein units (uncrosslinked, middle of chain) => D-Alanine + Two linked disacharide tetrapeptide and tripeptide murein units (uncrosslinked, middle of chain) in the periplasm. Murein D,D-carboxypeptidase (murein5p3p) (periplasm) (EC 3.4.16.4), encoded by WP_012696458.1 or WP_012698279.1.
- 2 Undecaprenyl-diphospho-N-acetylmuramoyl-(N-acetylglucosamine)-L-ala-D-glu-meso-2,6-diaminopimeloyl-D-ala-D-ala [cytosol] => 2 H+ [cytosol] + 2 Undecaprenyl diphosphate [cytosol] + Two linked disacharide pentapeptide murein units (uncrosslinked, middle of chain) [periplasm]. Murein polymerizing transglycosylase, encoded by WP_012698400.1 or WP_041825948.1 or (WP_012697963.1 and WP_012698400.1).
- Two linked disacharide pentapeptide murein units (uncrosslinked, middle of chain) => D-Alanine + Two disacharide linked murein units, pentapeptide crosslinked tetrapeptide (A2pm->D-ala) (middle of chain) in the periplasm. Murein crosslinking transpeptidase 1A:(A2pm->D-ala) (periplasm), encoded by WP_012698400.1 or WP_012698503.1.
- H2O + Two disacharide linked murein units, pentapeptide crosslinked tetrapeptide (A2pm->D-ala) (middle of chain) => D-Alanine + Two disacharide linked murein units, tetrapeptide corsslinked tetrapeptide (A2pm->D-ala) (middle of chain) in the periplasm. Murein D,D-carboxypeptidase (murein5px4p) (periplasm) (EC 3.4.16.4), encoded by WP_012696458.1 or WP_012698279.1.
- H2O + Two disacharide linked murein units, pentapeptide crosslinked tetrapeptide (A2pm->D-ala) (middle of chain) => D-Alanyl-D-alanine + Two disacharide linked murein units, tripeptide crosslinked tetrapeptide (A2pm->D-ala) (middle of chain) in the periplasm. Murein L,D-carboxypeptidase (murein5px4p) (periplasm) (EC 3.4.17.13), no gene assigned.
- Two linked disacharide pentapeptide murein units (uncrosslinked, middle of chain) => D-Alanyl-D-alanine + Two disacharide linked murein units, pentapeptide corsslinked tripeptide (A2pm->A2pm) (middle of chain) in the periplasm. Murein crosslinking transpeptidase 1B:(A2pm->A2pm) (periplasm), encoded by WP_012698400.1.
- H2O + Two disacharide linked murein units, pentapeptide corsslinked tripeptide (A2pm->A2pm) (middle of chain) => D-Alanyl-D-alanine + Two disacharide linked murein units, tripeptide crosslinked tripeptide (A2pm->A2pm) (middle of chain) in the periplasm. Murein L,D-carboxypeptidase (murein5px3p) (periplasm) (EC 3.4.17.13), no gene assigned.
- H2O + Two linked disacharide pentapeptide murein units (uncrosslinked, middle of chain) => D-Alanine + Two linked disacharide pentapeptide and tetrapeptide murein units (uncrosslinked, middle of chain) in the periplasm. Murein D,D-carboxypeptidase (murein5p5p) (periplasm) (EC 3.4.16.4), encoded by WP_012696458.1 or WP_012698279.1.
- H2O + Two linked disacharide pentapeptide and tetrapeptide murein units (uncrosslinked, middle of chain) => D-Alanine + Two linked disacharide tetrapeptide murein units (uncrosslinked, middle of chain) in the periplasm. Murein D,D-carboxypeptidase (murein5p4p) (periplasm) (EC 3.4.16.4), encoded by WP_012696458.1 or WP_012698279.1.
- Undecaprenyl-diphospho-N-acetylmuramoyl-(N-acetylglucosamine)-L-ala-D-glu-meso-2,6-diaminopimeloyl-D-ala-D-ala [cytosol] + Two linked disacharide pentapeptide murein units (uncrosslinked, middle of chain) [periplasm] => H+ [cytosol] + Undecaprenyl diphosphate [cytosol] + Three linked disacharide pentapeptide murein units (uncrosslinked, middle of chain) [periplasm]. Murein polymerizing transglycosylase 2 (three linked units), encoded by WP_012698400.1 or WP_041825948.1 or (WP_012697963.1 and WP_012698400.1).
- Three linked disacharide pentapeptide murein units (uncrosslinked, middle of chain) => 2 D-Alanine + Three disacharide linked murein units (pentapeptide crosslinked tetrapeptide (A2pm->D-ala) tetrapeptide corsslinked tetrapeptide (A2pm->D-ala)) (middle of chain) in the periplasm. Murein crosslinking transpeptidase 1A:(A2pm->D-ala) (periplasm), encoded by WP_012698400.1 or WP_012698503.1.
- H2O + Three disacharide linked murein units (pentapeptide crosslinked tetrapeptide (A2pm->D-ala) tetrapeptide corsslinked tetrapeptide (A2pm->D-ala)) (middle of chain) => D-Alanine + Three disacharide linked murein units (tetrapeptide crosslinked tetrapeptide (A2pm->D-ala) & tetrapeptide corsslinked tetrapeptide (A2pm->D-ala)) (middle of chain) in the periplasm. Murein D,D-carboxypeptidase (murein5px4px4p) (periplasm) (EC 3.4.16.4), encoded by WP_012696458.1 or WP_012698279.1.

Genes: WP_012698400.1, WP_012698503.1, WP_012696458.1, WP_012698279.1, WP_041825948.1, WP_012697963.1

Subsystem: Murein Biosynthesis